Glycerophospholipid metabolism in an organism or community that the file does not name
Subsystem of ModelinRefCondition_sucsal_c (bgoli/cbmpy-dev), a genome-scale metabolic model of an organism or community that the file does not name. It holds 24 reactions.
The model file names no subsystems; reactions are grouped by the subsystem or pathway that their identifiers have in BiGG, VMH, KEGG or MetaCyc, so a group may be only a fragment of its pathway.

reaction | equation | compartment | EC | gene rule | PMID
G3PAT161: glycerol-3-phosphate acyltransferase (C16_1) | cis-hexadec-9-enoyl-[acyl-carrier protein] (n-C16_1) + Glycerol 3-phosphate → acyl carrier protein + 1-hexadec-9-enoyl-sn-glycerol 3-phosphate | cytosol | 2.3.1.15 | - | -
AGPAT161: 1-hexadec-7-enoyl-sn-glycerol 3-phosphate O-acyltransferase (n-C16_1) | cis-hexadec-9-enoyl-[acyl-carrier protein] (n-C16_1) + 1-hexadec-9-enoyl-sn-glycerol 3-phosphate → acyl carrier protein + 1,2-dihexadec-9-enoyl-sn-glycerol 3-phosphate | cytosol | 2.3.1.51 | - | -
PAPA161: Phosphatidate phosphatase (n-C16_1) | H2O + 1,2-dihexadec-9-enoyl-sn-glycerol 3-phosphate → Phosphate + 1,2-Diacyl-sn-glycerol (dihexadec-9-enoyl, n-C16_1) | cytosol | - | - | -
DASYN161: CDP-diacylglycerol synthetase (n-C16_1) | H+ + 1,2-dihexadec-9-enoyl-sn-glycerol 3-phosphate + CTP → Diphosphate + CDP-1,2-dihexadec-9-enoylglycerol | cytosol | 2.7.7.41 | - | -
PGSA161: Phosphatidylglycerol synthase (n-C16_1) | CDP-1,2-dihexadec-9-enoylglycerol + Glycerol 3-phosphate → H+ + CMP + Phosphatidylglycerophosphate (dihexadec-9-enoyl, n-C16_1) | cytosol | 2.7.8.5 | - | -
PGPP161: phosphatidylglycerol phosphate phosphatase (n-C16_1) | H2O + Phosphatidylglycerophosphate (dihexadec-9-enoyl, n-C16_1) → Phosphate + Phosphatidylglycerol (dihexadec-9-enoyl, n-C16_1) | cytosol | 3.1.3.27 | - | -
G3PAT160: glycerol-3-phosphate acyltransferase (C16_0) | Palmitoyl-ACP (n-C16_0ACP) + Glycerol 3-phosphate → acyl carrier protein + 1-hexadecanoyl-sn-glycerol 3-phosphate | cytosol | 2.3.1.15 | - | -
AGPAT160: 1-hexadecanoyl-sn-glycerol 3-phosphate O-acyltransferase (n-C16_0) | Palmitoyl-ACP (n-C16_0ACP) + 1-hexadecanoyl-sn-glycerol 3-phosphate → acyl carrier protein + 1,2-dihexadecanoyl-sn-glycerol 3-phosphate | cytosol | 2.3.1.51 | - | -
DASYN160: CDP-diacylglycerol synthetase (n-C16_0) | H+ + 1,2-dihexadecanoyl-sn-glycerol 3-phosphate + CTP → Diphosphate + CDP-1,2-dihexadecanoylglycerol | cytosol | 2.7.7.41 | - | -
PGSA160: Phosphatidylglycerol synthase (n-C16_0) | CDP-1,2-dihexadecanoylglycerol + Glycerol 3-phosphate → H+ + CMP + Phosphatidylglycerophosphate (dihexadecanoyl, n-C16_0) | cytosol | 2.7.8.5 | - | -
PGPP160: phosphatidylglycerol phosphate phosphatase (n-C16_0) | H2O + Phosphatidylglycerophosphate (dihexadecanoyl, n-C16_0) → Phosphate + Phosphatidylglycerol (dihexadecanoyl, n-C16_0) | cytosol | 3.1.3.27 | - | -
PAPA160: Phosphatidate phosphatase (n-C16_0) | H2O + 1,2-dihexadecanoyl-sn-glycerol 3-phosphate → Phosphate + 1,2-Diacyl-sn-glycerol (dihexadecanoyl, n-C16_0) | cytosol | 3.1.3.4 | - | -
G3PAT181: glycerol-3-phosphate acyltransferase (C18_1) | cis-octadec-11-enoyl-[acyl-carrier protein] (n-C18_1) + Glycerol 3-phosphate → acyl carrier protein + 1-octadec-11-enoyl-sn-glycerol 3-phosphate | cytosol | 2.3.1.15 | - | -
AGPAT181: 1-octadec-7-enoyl-sn-glycerol 3-phosphate O-acyltransferase (n-C18_1) | 1-octadec-11-enoyl-sn-glycerol 3-phosphate + cis-octadec-11-enoyl-[acyl-carrier protein] (n-C18_1) → acyl carrier protein + 1,2-dioctadec-11-enoyl-sn-glycerol 3-phosphate | cytosol | 2.3.1.51 | - | -
DASYN181: CDP-diacylglycerol synthetase (n-C18_1) | H+ + 1,2-dioctadec-11-enoyl-sn-glycerol 3-phosphate + CTP → Diphosphate + CDP-1,2-dioctadec-11-enoylglycerol | cytosol | 2.7.7.41 | - | -
PGSA181: Phosphatidylglycerol synthase (n-C18_1) | CDP-1,2-dioctadec-11-enoylglycerol + Glycerol 3-phosphate → H+ + CMP + Phosphatidylglycerophosphate (dioctadec-11-enoyl, n-C18_1) | cytosol | 2.7.8.5 | - | -
PGPP181: phosphatidylglycerol phosphate phosphatase (n-C18_1) | H2O + Phosphatidylglycerophosphate (dioctadec-11-enoyl, n-C18_1) → Phosphate + Phosphatidylglycerol (dioctadec-enoyl, n-C18_1) | cytosol | 3.1.3.27 | - | -
PAPA181: Phosphatidate phosphatase (n-C18_1) | H2O + 1,2-dioctadec-11-enoyl-sn-glycerol 3-phosphate → Phosphate + 1,2-Diacyl-sn-glycerol (dioctadec-11-enoyl, n-C18_1) | cytosol | - | - | -
G3PAT180: glycerol-3-phosphate acyltransferase (C18_0) | Octadecanoyl-ACP (n-C18_0ACP) + Glycerol 3-phosphate → acyl carrier protein + 1-octadecanoyl-sn-glycerol 3-phosphate | cytosol | 2.3.1.15 | - | -
AGPAT180: 1-octadecanoyl-sn-glycerol 3-phosphate O-acyltransferase (n-C18_0) | 1-octadecanoyl-sn-glycerol 3-phosphate + Octadecanoyl-ACP (n-C18_0ACP) → acyl carrier protein + 1,2-dioctadecanoyl-sn-glycerol 3-phosphate | cytosol | 2.3.1.51 | - | -
PAPA180: Phosphatidate phosphatase (n-C18_0) | H2O + 1,2-dioctadecanoyl-sn-glycerol 3-phosphate → Phosphate + 1,2-Diacyl-sn-glycerol (dioctadecanoyl, n-C18_0) | cytosol | - | - | -
DASYN180: CDP-diacylglycerol synthetase (n-C18_0) | H+ + 1,2-dioctadecanoyl-sn-glycerol 3-phosphate + CTP → Diphosphate + CDP-1,2-dioctadecanoylglycerol | cytosol | 2.7.7.41 | - | -
PGSA180: Phosphatidylglycerol synthase (n-C18_0) | CDP-1,2-dioctadecanoylglycerol + Glycerol 3-phosphate → H+ + CMP + Phosphatidylglycerophosphate (dioctadecanoyl, n-C18_0) | cytosol | 2.7.8.5 | - | -
PGPP180: phosphatidylglycerol phosphate phosphatase (n-C18_0) | H2O + Phosphatidylglycerophosphate (dioctadecanoyl, n-C18_0) → Phosphate + Phosphatidylglycerol (dioctadecanoyl, n-C18_0) | cytosol | 3.1.3.27 | - | -